One subsystem of AGORA2 Rhodococcus erythropolis XP, a genome-scale metabolic model of Rhodococcus erythropolis XP, version 2.01: 7 reactions and 8 genes.

- L-alanine + H+ + Pimeloyl-CoA <=> 8-Amino-7-oxononanoate + CO2 + CoA in the cytosol. 8-amino-7-oxononanoate synthase (EC 2.3.1.47), no gene assigned.
- 8-Amino-7-oxononanoate + S-Adenosyl-L-methionine <=> S-Adenosyl-4-methylthio-2-oxobutanoate + 7,8-Diaminononanoate in the cytosol. adenosylmethionine-8-amino-7-oxononanoate transaminase (EC 2.6.1.62), encoded by 1078016.3.2170.peg or 1078016.3.4728.peg or 1078016.3.5447.peg.
- ATP + CO2 + 7,8-Diaminononanoate => ADP + Dethiobiotin + 3 H+ + phosphate in the cytosol. dethiobiotin synthase (EC 6.3.3.3), encoded by 1078016.3.5445.peg.
- S-Adenosyl-L-methionine + Dethiobiotin + Sulfur => Biotin + 5-Deoxyadenosine + H+ + L-methionine in the cytosol. Biotin synthase (EC 2.8.1.6), encoded by 1078016.3.5429.peg.
- d-biotin d-sulfoxide + H+ + NADH => Biotin + H2O + NAD+ in the cytosol. Biotin sulfoxide reductase (EC 1.-.-.-), encoded by KEI_RS0123620.
- d-biotin d-sulfoxide + H+ + NADPH => Biotin + H2O + NADP+ in the cytosol. Biotin sulfoxide reductase (EC 1.-.-.-), encoded by KEI_RS0123620.
- Holocarboxylase (biotin covalent bound to Lys residue of apoC) + ATP + Bicarbonate => ADP + Carboxybiotin-carboxyl-carrier protein + H+ + phosphate in the cytosol. biotin-carboxyl-carrier-protein:carbon-dioxide ligase (ADP-forming), encoded by (KEI_RS0132235 or KEI_RS0120435) and unknown genes and (KEI_RS0132235 or KEI_RS0120435).

Subsystem: Biotin metabolism